One subsystem of SRR9220802.asm1 (Gibbons-Lab/2021_microbiome_course_data), a genome-scale metabolic model of an organism or community that the file does not name: 97 reactions and 71 genes.
The model file names no subsystems; reactions are grouped by the subsystem or pathway that their identifiers have in BiGG, VMH, KEGG or MetaCyc, so a group may be only a fragment of its pathway.

reaction | equation | compartment | EC | gene rule | PMID
S-Propane-1,2-diol facilitated transport | (S)-Propane-1,2-diol [extracellular space] <-> (S)-Propane-1,2-diol [cytosol] | several | - | k141_7_20 | -
Lacaldehyde reductase (S-propane-1,2-diol forming) | H+ + L-Lactaldehyde + NADH <-> (S)-Propane-1,2-diol + NAD+ | cytosol | 1.1.1.77 | k141_10_70 or k141_16_153 or k141_16_487 or k141_16_495 | -
2-dehydro-3-deoxy-D-arabinonate Aldolase | 2-dehydro-3-deoxy-D-arabinonate <-> Glycolaldehyde + Pyruvate | cytosol | - | k141_4_6 | -
N-acetylmuramate 6-phosphate hydrolase | N-acetylmuramate 6-phosphate + H2O -> N-Acetyl-D-glucosamine 6-phosphate + D-Lactate | cytosol | 4.2.1.126 | - | -
N-acetylglucosamine-6-phosphate deacetylase | N-Acetyl-D-glucosamine 6-phosphate + H2O -> Acetate + D-Glucosamine 6-phosphate | cytosol | 3.5.1.25 | k141_0_52 | -
Glucosamine-6-phosphate deaminase | D-Glucosamine 6-phosphate + H2O -> D-Fructose 6-phosphate + Ammonium | cytosol | 3.5.99.6 | k141_0_51 | -
D-fructose 6-phosphate phosphatase | D-Fructose 6-phosphate + H2O -> D-Fructose + Phosphate | cytosol | - | k141_12_106 or k141_12_24 | -
Hexokinase (D-fructose:ATP) | ATP + D-Fructose -> ADP + D-Fructose 6-phosphate + H+ | cytosol | 2.7.1.1, 2.7.1.4 | k141_0_49 or k141_12_70 or k141_7_10 | -
Mannitol-1-phosphate 5-dehydrogenase | D-Mannitol 1-phosphate + NAD+ <-> D-Fructose 6-phosphate + H+ + NADH | cytosol | 1.1.1.17 | - | -
Mannose-6-phosphate isomerase | D-Mannose 6-phosphate <-> D-Fructose 6-phosphate | cytosol | 5.3.1.8 | k141_16_210 or k141_16_252 | -
Sorbitol-6-phosphate dehydrogenase | NAD+ + D-Sorbitol 6-phosphate <-> D-Fructose 6-phosphate + H+ + NADH | cytosol | 1.1.1.140 | - | -
Xylose isomerase | D-Glucose <-> D-Fructose | cytosol | 5.3.1.5 | k141_10_49 | -
N-acetylmannosamine 6-phosphate epimerase | N-Acetyl-D-mannosamine 6-phosphate <-> N-Acetyl-D-glucosamine 6-phosphate | cytosol | 5.1.3.9 | - | -
Adenosine hydrolase | Adenosine + H2O -> Adenine + D-Ribose | cytosol | 3.2.2.1, 3.2.2.7, 3.2.2.8 | k141_16_486 or k141_8_1 | -
Ribokinase | ATP + D-Ribose -> ADP + H+ + Alpha-D-Ribose 5-phosphate | cytosol | 2.7.1.15 | k141_7_10 | -
Phosphopentomutase | Alpha-D-Ribose 1-phosphate <-> Alpha-D-Ribose 5-phosphate | cytosol | 5.4.2.2, 5.4.2.7 | k141_10_115 or k141_4_3 | -
Ribose 5-phosphate phosphatase | H2O + Alpha-D-Ribose 5-phosphate -> Phosphate + D-Ribose | cytosol | - | k141_12_106 or k141_12_24 | -
Alcohol dehydrogenase (methanol) | Methanol + NAD+ <-> Formaldehyde + H+ + NADH | cytosol | 1.1.1.244 | k141_10_70 or k141_16_153 or k141_16_495 | -
Alcohol dehydrogenase (glycerol) | D-Glyceraldehyde + H+ + NADH <-> Glycerol + NAD+ | cytosol | 1.1.1.21, 1.1.1.72 | k141_10_159 or k141_10_70 or k141_16_153 or k141_16_487 | -
Alcohol dehydrogenase (butanol) | Butanol + NAD+ <-> Butanal + H+ + NADH | cytosol | 1.1.1.- | k141_10_159 or k141_10_70 | -
Aldehyde dehydrogenase (butanal, NAD) | Butanal + H2O + NAD+ -> Butyrate (n-C4:0) + 2 H+ + NADH | cytosol | - | - | -
Aldehyde dehydrogenase (phenylacetaldehyde, NAD) | H2O + NAD+ + Phenylacetaldehyde <-> 2 H+ + NADH + Phenylacetic acid | cytosol | 1.2.1.39, 1.2.1.5 | - | -
N-acetyl-D-mannosamine kinase | N-Acetyl-D-mannosamine + ATP -> N-Acetyl-D-mannosamine 6-phosphate + ADP + H+ | cytosol | 2.7.1.60 | k141_10_38 | -
L-arabinose isomerase | L-Arabinose <-> L-Ribulose | cytosol | 5.3.1.4, 5.3.1.5 | k141_7_140 | -
L-ribulokinase (L-ribulose) | ATP + L-Ribulose -> ADP + H+ + L-Ribulose 5-phosphate | cytosol | 2.7.1.16 | k141_7_138 | -
L-ribulose-phosphate 4-epimerase | L-Ribulose 5-phosphate <-> D-Xylulose 5-phosphate | cytosol | 5.1.3.4 | k141_16_84 or k141_7_139 | -
L-ascorbate 6-phosphate lactonase | L-ascorbate-6-phosphate + H2O -> 3-keto-L-gulonate-6-phosphate + H+ | cytosol | 3.1.1.- | - | -
3-keto-L-gulonate 6-phosphate decarboxylase | 3-keto-L-gulonate-6-phosphate + H+ -> CO2 + L-Xylulose 5-phosphate | cytosol | 4.1.1.85 | - | -
L-xylulose 5-phosphate 3-epimerase | L-Xylulose 5-phosphate -> L-Ribulose 5-phosphate | cytosol | 5.-.-.-, 5.1.3.22 | k141_11_2 | -
3,5-cyclic-nucleotide phosphodiesterase | Cyclic diguanosine monophosphate + H2O -> 5-Phosphoguanylyl(3->5)guanosine + H+ | cytosol | - | k141_10_71 or k141_16_433 or k141_4_106 | -
Cytidine hydrolase | Cytidine + H2O -> Cytosine + D-Ribose | cytosol | 3.2.2.3, 3.2.2.8 | k141_16_486 or k141_8_1 | -
Diacetylchitobiose-6-phosphate hydrolase | Diacetylchitobiose-6-phosphate + H2O -> N-Acetyl-D-glucosamine 6-phosphate + N-Acetyl-D-glucosamine | cytosol | - | - | -
2-dehydro-3-deoxygluconokinase | 2-Dehydro-3-deoxy-D-gluconate + ATP -> 2-Dehydro-3-deoxy-D-gluconate 6-phosphate + ADP + H+ | cytosol | 2.7.1.178, 2.7.1.45 | k141_21_74 | -
2,5-diketo-D-gluconate reductase | 2,5-diketo-D-gluconate + H+ + NADPH -> 2-Dehydro-L-gulonate + NADP+ | cytosol | - | k141_10_253 or k141_4_108 | -
2-Dehydro-L-gulonate reductase to gluconate (NADH) | 2-Dehydro-L-gulonate + H+ + NADH -> D-Gluconate + NAD+ | cytosol | - | - | -
Gluconokinase | ATP + D-Gluconate -> 6-Phospho-D-gluconate + ADP + H+ | cytosol | 2.7.1.12 | k141_10_281 or k141_7_138 | -
Phosphogluconate phosphatase | 6-Phospho-D-gluconate + H2O -> D-Gluconate + Phosphate | cytosol | - | k141_0_28 | -
Deoxyribokinase | ATP + Deoxyribose -> 2-Deoxy-D-ribose 5-phosphate + ADP + H+ | cytosol | 2.7.1.15 | k141_7_10 | -
Phosphopentomutase 2 (deoxyribose) | 2-Deoxy-D-ribose 1-phosphate <-> 2-Deoxy-D-ribose 5-phosphate | cytosol | 5.4.2.7 | - | -
D-fructose 1-phosphate phosphatase | D-Fructose 1-phosphate + H2O -> D-Fructose + Phosphate | cytosol | - | k141_12_106 or k141_12_24 | -
L-fuculose 1-phosphate aldolase | L-Fuculose 1-phosphate <-> Dihydroxyacetone phosphate + L-Lactaldehyde | cytosol | 4.1.2.17 | k141_7_139 | -
Alkaline phosphatase | Dihydroxyacetone phosphate + H2O -> Dihydroxyacetone + Phosphate | cytosol | 3.1.3.1, 3.1.3.2 | k141_0_21 | -
Dihydroxyacetone phosphotransferase | Dihydroxyacetone + Phosphoenolpyruvate -> Dihydroxyacetone phosphate + Pyruvate | cytosol | 2.7.1.121 | k141_10_309 | -
Glycerol-3-phosphate dehydrogenase (NADP) | Glycerol 3-phosphate + NADP+ <-> Dihydroxyacetone phosphate + H+ + NADPH | cytosol | 1.1.1.94 | k141_10_291 | -
Lacaldehyde reductase (S-propane-1,2-diol forming) | H+ + L-Lactaldehyde + NADPH -> (S)-Propane-1,2-diol + NADP+ | cytosol | - | k141_16_153 | -
Beta-fructofuranosidase | H2O + Sucrose 6-phosphate -> D-Fructose + D-Glucose 6-phosphate | cytosol | 3.2.1.26 | k141_21_141 | -
Phosphoglucomutase | D-Glucose 1-phosphate <-> D-Glucose 6-phosphate | cytosol | 5.4.2.2, 5.4.2.5, 5.4.2.8 | k141_0_28 or k141_10_115 or k141_4_3 | -
Glycerol 2-phosphate phosphatase (periplasmic) | Glycerol 2-phosphate + H2O -> Glycerol + Phosphate | periplasm | 3.1.3.19 | k141_0_21 | -
A-galactosidase (melibiose) | H2O + Melibiose -> D-Galactose + D-Glucose | cytosol | 3.2.1.22 | k141_4_65 or k141_6_4 | -
Galactokinase | ATP + D-Galactose <-> ADP + Alpha-D-Galactose 1-phosphate + H+ | cytosol | 2.7.1.6 | k141_4_34 | -
UDPglucose--hexose-1-phosphate uridylyltransferase | Alpha-D-Galactose 1-phosphate + UDPglucose <-> D-Glucose 1-phosphate + UDPgalactose | cytosol | 2.7.7.12 | k141_4_35 | -
Maltodextrin phosphorylase (maltopentaose) | Maltopentaose + Phosphate <-> D-Glucose 1-phosphate + Maltotetraose | cytosol | 2.4.1.1 | k141_26_148 | -
Maltodextrin phosphorylase (maltohexaose) | Maltohexaose + Phosphate <-> D-Glucose 1-phosphate + Maltopentaose | cytosol | 2.4.1.1 | k141_26_148 | -
Maltodextrin phosphorylase (maltoheptaose) | Maltoheptaose + Phosphate <-> D-Glucose 1-phosphate + Maltohexaose | cytosol | 2.4.1.1 | k141_26_148 | -
Amylomaltase (maltohexaose) | Maltose + Maltohexaose -> D-Glucose + Maltoheptaose | cytosol | 2.4.1.25 | k141_0_13 or k141_10_168 | -
Maltodextrin glucosidase (maltoheptaose) | H2O + Maltoheptaose -> D-Glucose + Maltohexaose | cytosol | 3.2.1.20 | k141_0_14 or k141_0_43 or k141_4_65 | -
Maltodextrin glucosidase (maltohexaose) | H2O + Maltohexaose -> D-Glucose + Maltopentaose | cytosol | 3.2.1.20 | k141_0_14 or k141_0_43 or k141_4_65 | -
Amylomaltase (maltopentaose) | Maltose + Maltopentaose -> D-Glucose + Maltohexaose | cytosol | 2.4.1.25 | k141_0_13 or k141_10_168 | -
Maltodextrin glucosidase (maltopentaose) | H2O + Maltopentaose -> D-Glucose + Maltotetraose | cytosol | 3.2.1.20, 3.2.1.74 | k141_0_14 or k141_0_43 or k141_4_65 | -
Amylomaltase (maltotetraose) | Maltose + Maltotetraose -> D-Glucose + Maltopentaose | cytosol | 2.4.1.25 | k141_0_13 or k141_10_168 | -
Maltodextrin glucosidase (maltotetraose) | H2O + Maltotetraose -> D-Glucose + Maltotriose | cytosol | - | k141_0_14 or k141_0_43 or k141_4_65 | -
Amylomaltase (maltotriose) | Maltose + Maltotriose -> D-Glucose + Maltotetraose | cytosol | 2.4.1.25 | k141_0_13 or k141_10_168 | -
Maltodextrin glucosidase (maltotriose) | H2O + Maltotriose -> D-Glucose + Maltose | cytosol | 3.2.1.20 | k141_0_14 or k141_0_43 or k141_4_65 | -
Maltose trehalose isomerase | Trehalose <-> Maltose | cytosol | 5.4.99.16 | k141_0_43 or k141_0_6 | -
UDPglucose 4-epimerase | UDPglucose <-> UDPgalactose | cytosol | 5.1.3.2 | k141_10_81 or k141_7_3 | -
Galactitol-1-phosphate dehydrogenase | Galactitol 1-phosphate + NAD+ <-> H+ + NADH + D-Tagatose 6-phosphate | cytosol | 1.1.1.251 | k141_16_153 | -
Hydroxypyruvate isomerase | Hydroxypyruvate <-> 2-Hydroxy-3-oxopropanoate | cytosol | 5.3.1.22 | - | -
Hydroxypyruvate reductase (NADH) | H+ + Hydroxypyruvate + NADH -> (R)-Glycerate + NAD+ | cytosol | 1.1.1.26, 1.1.1.29, 1.1.1.81 | k141_10_171 or k141_21_90 or k141_21_95 | -
Hydroxypyruvate reductase (NADPH) | H+ + Hydroxypyruvate + NADPH -> (R)-Glycerate + NADP+ | cytosol | 1.1.1.79, 1.1.1.81 | k141_10_171 or k141_21_90 | -
L-idonate 5-dehydrogenase | 5-Dehydro-D-gluconate + H+ + NADH <-> L-Idonate + NAD+ | cytosol | 1.1.1.264, 1.1.1.366 | - | -
Myo-Inositol:oxygen oxidoreductase | Myo-Inositol + O2 <-> D-Glucuronate + H2O + H+ | cytosol | 1.13.99.1 | - | -
B-galactosidase | H2O + Lactose -> D-Galactose + D-Glucose | cytosol | 3.2.1.108, 3.2.1.23 | k141_0_36 or k141_16_537 or k141_21_186 or k141_21_200 or k141_25_3 | -
B-galactosidase | H2O + Lactose -> D-Galactose + D-Glucose | periplasm | 3.2.1.108, 3.2.1.23 | k141_21_190 | -
Malate decarboxylating oxidoreductase (decarboxylating) | D-Malate + NAD+ -> CO2 + NADH + Pyruvate | cytosol | 1.1.1.83 | k141_4_43 | -
3-Methylbutanoyl-CoA:(acceptor) 2,3-oxidoreductase | FAD + Isovaleryl-CoA <-> 3-Methylbut-2-enoyl-CoA + FADH2 | cytosol | 1.3.8.4, 1.3.8.7, 1.3.99.10 | - | -
2-methylcitrate dehydratase | 2-Methylcitrate -> Cis-2-Methylaconitate + H2O | cytosol | 4.2.1.79 | - | -
2-methylisocitrate dehydratase | Cis-2-Methylaconitate + H2O <-> Methylisocitrate | cytosol | 4.2.1.99 | k141_21_31 | -
2-Oxobutanoate formate lyase | 2-Oxobutanoate + CoA -> Formate + Propanoyl-CoA | cytosol | 2.3.1.54 | k141_12_102 or (k141_12_101 and k141_12_102) | -
Formyl-CoA Transferase | Formyl-CoA(4-) + Oxalate <-> Formate + Oxalyl-CoA | cytosol | 2.8.3.16 | k141_7_54 | -
Oxalyl-CoA decarboxylase | H+ + Oxalyl-CoA -> CO2 + Formyl-CoA(4-) | cytosol | 4.1.1.8 | k141_7_52 | -
Phosphate acetyltransferase | Phosphate + Propanoyl-CoA -> CoA + Propanoyl phosphate | cytosol | 2.3.1.222, 2.3.1.8 | k141_16_282 | -
Propionate kinase | ADP + Propanoyl phosphate <-> ATP + Propionate (n-C3:0) | cytosol | 2.7.2.15 | k141_16_281 | -
Phosphoglycolate phosphatase | 2-Phosphoglycolate + H2O -> Glycolate + Phosphate | cytosol | 3.1.3.18 | k141_0_28 | -
Phosphomannomutase | D-Mannose 1-phosphate <-> D-Mannose 6-phosphate | cytosol | 5.4.2.8 | k141_10_115 or k141_16_252 or k141_4_3 | -
Mannose 6-phosphate phosphatase | H2O + D-Mannose 6-phosphate -> D-Mannose + Phosphate | cytosol | - | k141_12_106 | -
Hexokinase (D-mannose:ATP) | ATP + D-Mannose -> ADP + H+ + D-Mannose 6-phosphate | cytosol | 2.7.1.1, 2.7.1.7 | k141_0_49 | -
Propane-1,2-diol:NADP+ 1-oxidoreductase | H+ + D-Lactaldehyde + NADPH -> (R)-Propane-1,2-diol + NADP+ | cytosol | 1.1.1 | k141_16_153 or k141_4_108 | -
Ribose 5-phosphate phosphatase | H2O + Alpha-D-Ribose 5-phosphate -> Phosphate + D-Ribose | periplasm | - | k141_0_21 | -
Ribulose-5-Phosphate Phosphatase | H2O + D-Ribulose 5-phosphate -> Phosphate + D-Ribulose | cytosol | - | k141_12_24 | -
Sucrose hydrolyzing enzyme | H2O + Sucrose -> D-Fructose + D-Glucose | cytosol | 2.4.1.10, 2.4.1.4, 2.4.1.9, 3.2.1.10, 3.2.1.20, 3.2.1.26, 3.2.1.48 | k141_0_43 or k141_21_141 or k141_6_9 | -
Taurine dioxygenase | 2-Oxoglutarate + O2 + Taurine -> Aminoacetaldehyde + CO2 + H+ + Sulfite + Succinate | cytosol | 1.14.11.17 | - | -
Trehalose-6-phosphate hydrolase | H2O + Alpha,alpha'-Trehalose 6-phosphate -> D-Glucose 6-phosphate + D-Glucose | cytosol | 3.2.1.122, 3.2.1.93 | k141_0_43 | -
Uridine hydrolase | H2O + Uridine -> D-Ribose + Uracil | cytosol | 3.2.2.3 | k141_16_486 or k141_8_1 | -
Xylose isomerase | D-Xylose <-> D-Xylulose | cytosol | 5.3.1.5 | k141_10_49 | -
Xylulokinase | ATP + D-Xylulose -> ADP + H+ + D-Xylulose 5-phosphate | cytosol | 2.7.1.17 | k141_10_39 or k141_7_138 | -
Methylmalonyl-CoA mutase | Succinyl-CoA -> (S)-Methylmalonyl-CoA | cytosol | - | - | -
Methylmalonyl-CoA decarboxylase | H+ + (S)-Methylmalonyl-CoA -> CO2 + Propanoyl-CoA | cytosol | 4.1.1.41, 4.1.1.9 | k141_10_222 | -

Subsystem: Alternate Carbon Metabolism